Fatty acid biosynthesis in Saccharomyces cerevisiae S288C
Subsystem of Model Exported from COBRA Toolbox (hongzhonglu/yeast_GEM_multi_omics_analysis), a genome-scale metabolic model of Saccharomyces cerevisiae S288C. It holds 19 reactions and 11 genes.

reaction | equation | compartment | EC | gene rule | PMID
acetyl-CoA ACP transacylase | acetyl-CoA + ACP1 ⇌ acetyl-ACP + CoA | cytoplasm | - | ACP1 | -
acetyl-CoA carboxylase, reaction | acetyl-CoA + ATP + bicarbonate → ADP + H+ + malonyl-CoA + phosphate | cytoplasm | - | BPL1 and ACC1 | -
fatty-acyl-CoA synthase (n-C16:0CoA) | acetyl-CoA + 21 H+ + 7 malonyl-CoA + 14 NADPH → 7 CO2 + 7 CoA + 7 H2O + 14 NADP(+) + palmitoyl-CoA | cytoplasm | - | FAS1 and FAS2 | -
fatty-acyl-CoA synthase (n-C18:0CoA) | acetyl-CoA + 24 H+ + 8 malonyl-CoA + 16 NADPH → 8 CO2 + 8 CoA + 8 H2O + 16 NADP(+) + stearoyl-CoA | cytoplasm | - | FAS1 and FAS2 | -
malonyl-CoA-ACP transacylase | malonyl-CoA + ACP1 ⇌ carboxyacetyl-ACP + CoA | cytoplasm | - | ACP1 and MCT1 | -
3-oxoacyl-ACP reductase (3-hydroxybutanoyl-ACP) | H+ + NADPH + acetoacetyl-ACP → NADP(+) + 3-hydroxybutanoyl-ACP | cytoplasm | - | OAR1 | -
3-oxoacyl-ACP reductase (3-hydroxyhexanoyl-ACP) | H+ + NADPH + 3-oxo-hexanoyl-ACP → NADP(+) + 3-hydroxyhexanoyl-ACP | cytoplasm | - | OAR1 | -
3-oxoacyl-ACP reductase (3-hydroxyoctanoyl-ACP) | H+ + NADPH + 3-oxo-octanoyl-ACP → NADP(+) + 3-hydroxyoctanoyl-ACP | cytoplasm | - | OAR1 | -
fatty-acid--CoA ligase (tetradecanoate), ER membrane | CoA + ATP + myristate ⇌ myristoyl-CoA + AMP + diphosphate | cytoplasm | - | FAA4 or FAA1 | -
fatty-acid--CoA ligase (hexadecanoate), ER membrane | CoA + ATP + palmitate ⇌ palmitoyl-CoA + AMP + diphosphate | cytoplasm | - | FAA4 or FAA1 | -
fatty-acid--CoA ligase (hexadecenoate), ER membrane | CoA + ATP + palmitoleate ⇌ palmitoleoyl-CoA(4-) + AMP + diphosphate | cytoplasm | - | FAA4 or FAA1 | -
fatty-acid--CoA ligase (octadecanoate), ER membrane | CoA + ATP + stearate ⇌ stearoyl-CoA + AMP + diphosphate | cytoplasm | - | FAA4 or FAA1 | -
fatty-acid--CoA ligase (octadecenoate), ER membrane | CoA + ATP + oleate ⇌ oleoyl-CoA + AMP + diphosphate | cytoplasm | - | FAA4 or FAA1 | -
fatty-acid--CoA ligase (tetradecanoate), lipid particle | CoA + ATP + myristate ⇌ diphosphate + AMP + myristoyl-CoA | cytoplasm | - | FAA4 or FAA1 | -
fatty-acid--CoA ligase (hexadecanoate), lipid particle | CoA + ATP + palmitate ⇌ diphosphate + AMP + palmitoyl-CoA | cytoplasm | - | FAA4 or FAA1 | -
fatty-acid--CoA ligase (hexadecenoate), lipid particle | CoA + ATP + palmitoleate ⇌ diphosphate + AMP + palmitoleoyl-CoA(4-) | cytoplasm | - | FAA4 or FAA1 | -
fatty-acid--CoA ligase (octadecanoate), lipid particle | CoA + ATP + stearate ⇌ diphosphate + AMP + stearoyl-CoA | cytoplasm | - | FAA4 or FAA1 | -
fatty-acid--CoA ligase (octadecenoate), lipid particle | CoA + ATP + oleate ⇌ diphosphate + AMP + oleoyl-CoA | cytoplasm | - | FAA4 or FAA1 | -
long-chain-fatty-acid---CoA ligase | ATP + CoA + (9Z,12Z)-octadecadienoate → AMP + diphosphate + trans-2,cis-9-octadecadienoyl-CoA | cytoplasm | - | FAA1 or FAA2 or FAA4 or FAA3 | -

Genes: ACP1, BPL1, ACC1, MCT1, FAS1, FAS2, OAR1, FAA4, FAA1, FAA2, FAA3